Cardiolipin Biosynthesis CL(i-15:0/a-17:0/20:0/25:0) (SMP0422318)

Organism: Mus musculus
Category: Metabolite Pathway / Metabolic

Summary
Cardiolipin (CL) is an important component of the inner mitochondrial membrane where it constitutes about 20% of the total lipid composition. It is essential for the optimal function of numerous enzymes that are involved in mitochondrial energy metabolism (Wikipedia). Cardiolipin biosynthesis occurs mainly in the mitochondria, but there also exists an alternative synthesis route for CDP-diacylglycerol that takes place in the endoplasmic reticulum. This second route may supplement this pathway. All membrane-localized enzymes are coloured dark green in the image. First, dihydroxyacetone phosphate (or glycerone phosphate) from glycolysis is used by the cytosolic enzyme glycerol-3-phosphate dehydrogenase [NAD(+)] to synthesize sn-glycerol 3-phosphate. Second, the mitochondrial outer membrane enzyme glycerol-3-phosphate acyltransferase esterifies an acyl-group to the sn-1 position of sn-glycerol 3-phosphate to form 1-acyl-sn-glycerol 3-phosphate (lysophosphatidic acid or LPA). Third, the enzyme 1-acyl-sn-glycerol-3-phosphate acyltransferase converts LPA into phosphatidic acid (PA or 1,2-diacyl-sn-glycerol 3-phosphate) by esterifying an acyl-group to the sn-2 position of the glycerol backbone. PA is then transferred to the inner mitochondrial membrane to continue cardiolipin synthesis. Fourth, magnesium-dependent phosphatidate cytidylyltransferase catalyzes the conversion of PA into CDP-diacylglycerol. Fifth, CDP-diacylglycerol--glycerol-3-phosphate 3-phosphatidyltransferase synthesizes phosphatidylglycerophosphate (PGP). Sixth, phosphatidylglycerophosphatase and protein-tyrosine phosphatase dephosphorylates PGP to form phosphatidylglycerol (PG). Last, cardiolipin synthase catalyzes the synthesis of cardiolipin by transferring a phosphatidyl group from a second CDP-diacylglycerol to PG. It requires a divalent metal cation cofactor.

Proteins
Glycerol-3-phosphate dehydrogenase [NAD(+)], cytoplasmic (Gpd1, P13707); Glycerol-3-phosphate dehydrogenase [NAD(+)], cytoplasmic (Gpd1, Q5DTS5); 1-Acyl-sn-glycerol-3-phosphate acyltransferase epsilon (Agpat5, Q9D1E8); 1-acyl-sn-glycerol-3-phosphate acyltransferase epsilon (Agpat5, Q8CGN6); Phosphatidate cytidylyltransferase 2 (Cds2, Q99L43); Phosphatidate cytidylyltransferase 2 (Cds2, Q6NSU1); CDP-diacylglycerol--glycerol-3-phosphate 3-phosphatidyltransferase, mitochondrial (Pgs1, Q8BHF7); CDP-diacylglycerol--glycerol-3-phosphate 3-phosphatidyltransferase, mitochondrial (Pgs1, Q8R4R7); Phosphatidylglycerophosphatase and protein-tyrosine phosphatase 1 (Ptpmt1, Q66GT5); Phosphatidylglycerophosphatase and protein-tyrosine phosphatase 1 (Ptpmt1, Q9D622); Glycerol-3-phosphate acyltransferase; Cardiolipin synthase

Genes in the diagram
Gpam, Crls1

Metabolites
Anteisoheptadecanoyl-CoA; CDP-DG(20:0/25:0); CDP-DG(i-15:0/a-17:0); Coenzyme A; Cytidine monophosphate; Cytidine triphosphate; Dihydroxyacetone phosphate; Glycerol 3-phosphate; Hydrogen Ion; Isopentadecanoyl-CoA; LysoPA(i-15:0/0:0); NAD; NADH; PG(16:0/16:0); Phosphate; Pyrophosphate; Water

Reactions among these elements
1. Dihydroxyacetone phosphate + NADH => Glycerol 3-phosphate + NAD; catalysed by Glycerol-3-phosphate dehydrogenase [NAD(+)], cytoplasmic (Gpd1)
2. Isopentadecanoyl-CoA + Glycerol 3-phosphate => Coenzyme A + LysoPA(i-15:0/0:0); catalysed by Glycerol-3-phosphate acyltransferase

References
PMID 3027100, PMID 3755721, PMID 3015943, PMID 1721057, PMID 16682971, PMID 16141072